# Carbon metabolism - Bacillus anthracis H9401
KEGG pathway bax01200
Organism: Bacillus anthracis H9401 (Prokaryotes > Bacteria > Bacilli > Bacillus)
Derived from the reference map by orthology, which does not show that the pathway is active here.
Class: Pathway map

Carbon metabolism is the most basic aspect of life. This map presents an overall view of central carbon metabolism, where the number of carbons is shown for each compound denoted by a circle, excluding a cofactor (CoA, CoM, THF, or THMPT) that is replaced by an asterisk. The map contains carbon utilization pathways of glycolysis (map00010), pentose phosphate pathway (map00030), and citrate cycle (map00020), and six known carbon fixation pathways (map00710 and map00720) as well as some pathways of methane metabolism (map00680). The six carbon fixation pathways are: (1) reductive pentose phosphate cycle (Calvin cycle) in plants and cyanobacteria that perform oxygenic photosynthesis, (2) reductive citrate cycle in photosynthetic green sulfur bacteria and some chemolithoautotrophs, (3) 3-hydroxypropionate bi-cycle in photosynthetic green nonsulfur bacteria, two variants of 4-hydroxybutyrate pathways in Crenarchaeota called (4) hydroxypropionate-hydroxybutyrate cycle and (5) dicarboxylate-hydroxybutyrate cycle, and (6) reductive acetyl-CoA pathway in methanogenic bacteria.

Pentose phosphate pathway (Pentose phosphate cycle) (module M00004, complete in this genome)
Step 1: beta-D-Glucose 6-phosphate => D-Glucono-1,5-lactone 6-phosphate. beta-D-Glucose 6-phosphate + NADP+ <=> D-Glucono-1,5-lactone 6-phosphate + NADPH + H+ (R02736, EC 1.1.1.363, 1.1.1.49). Catalysed by glucose-6-phosphate 1-dehydrogenase: H9401_3266. Alternatively: beta-D-Glucose 6-phosphate + NAD+ <=> D-Glucono-1,5-lactone 6-phosphate + NADH + H+ (R10907, EC 1.1.1.363). Catalysed by glucose-6-phosphate 1-dehydrogenase: H9401_3266.
Step 2: D-Glucono-1,5-lactone 6-phosphate => 6-Phospho-D-gluconate. D-Glucono-1,5-lactone 6-phosphate + H2O <=> 6-Phospho-D-gluconate (R02035, EC 3.1.1.31). Catalysed by 6-phosphogluconolactonase: H9401_3260.
Step 3: 6-Phospho-D-gluconate => D-Ribulose 5-phosphate. 6-Phospho-D-gluconate + NADP+ <=> D-Ribulose 5-phosphate + CO2 + NADPH + H+ (R01528, EC 1.1.1.44). Catalysed by 6-phosphogluconate dehydrogenase: H9401_0157, H9401_3264. Alternatively: 6-Phospho-D-gluconate + NAD+ <=> D-Ribulose 5-phosphate + CO2 + NADH + H+ (R10221, EC 1.1.1.343). Catalysed by 6-phosphogluconate dehydrogenase: H9401_0157, H9401_3264.
Step 4: D-Ribulose 5-phosphate <=> D-Xylulose 5-phosphate (R01529, EC 5.1.3.1). Catalysed by ribulose-phosphate 3-epimerase: H9401_3809.
Step 5: From the product of step 3: D-Ribulose 5-phosphate <=> D-Ribose 5-phosphate. D-Ribose 5-phosphate <=> D-Ribulose 5-phosphate (R01056, EC 5.3.1.6). Catalysed by ribose 5-phosphate isomerase A: H9401_2661; ribose 5-phosphate isomerase B: H9401_5304.
Step 6: D-Ribose 5-phosphate + D-Xylulose 5-phosphate <=> Sedoheptulose 7-phosphate + D-Glyceraldehyde 3-phosphate. Sedoheptulose 7-phosphate + D-Glyceraldehyde 3-phosphate <=> D-Ribose 5-phosphate + D-Xylulose 5-phosphate (R01641, EC 2.2.1.1). Catalysed by transketolase: H9401_3265, H9401_3562.
Step 7: Sedoheptulose 7-phosphate + D-Glyceraldehyde 3-phosphate <=> D-Erythrose 4-phosphate + D-Fructose 6-phosphate (R08575, EC 2.2.1.2). Catalysed by transaldolase: H9401_0642, H9401_3263.
Step 8: D-Erythrose 4-phosphate + D-Xylulose 5-phosphate <=> D-Fructose 6-phosphate + D-Glyceraldehyde 3-phosphate. D-Fructose 6-phosphate + D-Glyceraldehyde 3-phosphate <=> D-Erythrose 4-phosphate + D-Xylulose 5-phosphate (R01067, EC 2.2.1.1). Catalysed by transketolase: H9401_3265, H9401_3562.
Step 9: D-Fructose 6-phosphate <=> alpha-D-Glucose 6-phosphate. alpha-D-Glucose 6-phosphate <=> D-Fructose 6-phosphate (R13199, EC 5.3.1.9). Catalysed by glucose-6-phosphate isomerase: H9401_4897.
Step 10: alpha-D-Glucose 6-phosphate <=> beta-D-Glucose 6-phosphate (R02739, EC 5.3.1.9). Catalysed by glucose-6-phosphate isomerase: H9401_4897.

Glycolysis (Embden-Meyerhof pathway), glucose => pyruvate (module M00001, complete in this genome)
Step 1: alpha-D-Glucose => alpha-D-Glucose 6-phosphate. ATP + alpha-D-Glucose <=> ADP + alpha-D-Glucose 6-phosphate (R01786, EC 2.7.1.2). Catalysed by glucokinase: H9401_4280.
Step 2: alpha-D-Glucose 6-phosphate <=> D-Fructose 6-phosphate. Reaction R13199 (H9401_4897), as in step 9 of module M00004.
Step 3: D-Fructose 6-phosphate => D-Fructose 1,6-bisphosphate. ATP + D-Fructose 6-phosphate <=> ADP + D-Fructose 1,6-bisphosphate (R00756, EC 2.7.1.11). Catalysed by 6-phosphofructokinase 1: H9401_4622.
Step 4: D-Fructose 1,6-bisphosphate <=> Glycerone phosphate + D-Glyceraldehyde 3-phosphate (R01068, EC 4.1.2.13). Catalysed by fructose-bisphosphate aldolase, class II: H9401_2391, H9401_5321.
Step 5: Glycerone phosphate <=> D-Glyceraldehyde 3-phosphate. D-Glyceraldehyde 3-phosphate <=> Glycerone phosphate (R01015, EC 5.3.1.1). Catalysed by triosephosphate isomerase (TIM): H9401_5117.
Step 6: D-Glyceraldehyde 3-phosphate <=> 3-Phospho-D-glyceroyl phosphate. D-Glyceraldehyde 3-phosphate + Orthophosphate + NAD+ <=> 3-Phospho-D-glyceroyl phosphate + NADH + H+ (R01061, EC 1.2.1.12, 1.2.1.59). Catalysed by glyceraldehyde 3-phosphate dehydrogenase (phosphorylating): H9401_5119; glyceraldehyde-3-phosphate dehydrogenase (NAD(P)+) (phosphorylating): H9401_4606. Alternatively: D-Glyceraldehyde 3-phosphate + Orthophosphate + NADP+ <=> 3-Phospho-D-glyceroyl phosphate + NADPH + H+ (R01063, EC 1.2.1.59). Catalysed by glyceraldehyde-3-phosphate dehydrogenase (NAD(P)+) (phosphorylating): H9401_4606.
Step 7: 3-Phospho-D-glyceroyl phosphate <=> 3-Phospho-D-glycerate. ATP + 3-Phospho-D-glycerate <=> ADP + 3-Phospho-D-glyceroyl phosphate (R01512, EC 2.7.2.3). Catalysed by phosphoglycerate kinase: H9401_5118.
Step 8: 3-Phospho-D-glycerate <=> 2-Phospho-D-glycerate. 2-Phospho-D-glycerate <=> 3-Phospho-D-glycerate (R01518, EC 5.4.2.11, 5.4.2.12). Catalysed by 2,3-bisphosphoglycerate-dependent phosphoglycerate mutase: H9401_1650, H9401_1970, H9401_2364, H9401_3692, H9401_4967; 2,3-bisphosphoglycerate-independent phosphoglycerate mutase: H9401_5116.
Step 9: 2-Phospho-D-glycerate <=> Phosphoenolpyruvate. 2-Phospho-D-glycerate <=> Phosphoenolpyruvate + H2O (R00658, EC 4.2.1.11). Catalysed by enolase 1/2/3: H9401_5115.
Step 10: Phosphoenolpyruvate => Pyruvate. ATP + Pyruvate <=> ADP + Phosphoenolpyruvate (R00200, EC 2.7.1.40). Catalysed by pyruvate kinase: H9401_3220, H9401_4621.

Citrate cycle (TCA cycle, Krebs cycle) (module M00009, complete in this genome)
Step 1: Acetyl-CoA + Oxaloacetate <=> Citrate. Citrate + CoA <=> Acetyl-CoA + H2O + Oxaloacetate (R00351, EC 2.3.3.1, 2.3.3.5). Catalysed by citrate synthase: H9401_2228, H9401_4617.
Step 2: Citrate => Isocitrate. Citrate <=> cis-Aconitate + H2O (R01325, EC 4.2.1.3). Catalysed by aconitate hydratase: H9401_3495. Then: Isocitrate <=> cis-Aconitate + H2O (R01900, EC 4.2.1.3). Catalysed by aconitate hydratase: H9401_3495. Alternatively: Citrate <=> Isocitrate (R01324, EC 4.2.1.3). Catalysed by aconitate hydratase: H9401_3495.
Step 3: Isocitrate => 2-Oxoglutarate. Isocitrate + NADP+ <=> Oxalosuccinate + NADPH + H+ (R01899, EC 1.1.1.42). Catalysed by isocitrate dehydrogenase: H9401_4616. Then: Oxalosuccinate <=> 2-Oxoglutarate + CO2 (R00268, EC 1.1.1.42). Catalysed by isocitrate dehydrogenase: H9401_4616. Alternatively: Isocitrate + NADP+ <=> 2-Oxoglutarate + CO2 + NADPH + H+ (R00267, EC 1.1.1.42). Catalysed by isocitrate dehydrogenase: H9401_4616.
Step 4: 2-Oxoglutarate + Enzyme N6-(lipoyl)lysine => [Dihydrolipoyllysine-residue succinyltransferase] S-succinyldihydrolipoyllysine. 2-Oxoglutarate + Thiamin diphosphate <=> 3-Carboxy-1-hydroxypropyl-ThPP + CO2 (R00621, EC 1.2.4.2). Catalysed by 2-oxoglutarate dehydrogenase E1 component: H9401_1193. Then: 3-Carboxy-1-hydroxypropyl-ThPP + Enzyme N6-(lipoyl)lysine <=> [Dihydrolipoyllysine-residue succinyltransferase] S-succinyldihydrolipoyllysine + Thiamin diphosphate (R03316, EC 1.2.4.2). Catalysed by 2-oxoglutarate dehydrogenase E1 component: H9401_1193. Alternatively: 2-Oxoglutarate + Enzyme N6-(lipoyl)lysine <=> [Dihydrolipoyllysine-residue succinyltransferase] S-succinyldihydrolipoyllysine + CO2 (R01700, EC 1.2.4.2). Catalysed by 2-oxoglutarate dehydrogenase E1 component: H9401_1193.
Step 5: [Dihydrolipoyllysine-residue succinyltransferase] S-succinyldihydrolipoyllysine => Succinyl-CoA + Enzyme N6-(dihydrolipoyl)lysine. Succinyl-CoA + Enzyme N6-(dihydrolipoyl)lysine <=> CoA + [Dihydrolipoyllysine-residue succinyltransferase] S-succinyldihydrolipoyllysine (R02570, EC 2.3.1.61). Catalysed by 2-oxoglutarate dehydrogenase E2 component (dihydrolipoamide succinyltransferase): H9401_1192.
Step 6: Enzyme N6-(dihydrolipoyl)lysine => Enzyme N6-(lipoyl)lysine. Enzyme N6-(dihydrolipoyl)lysine + NAD+ <=> Enzyme N6-(lipoyl)lysine + NADH + H+ (R07618, EC 1.8.1.4). Catalysed by dihydrolipoyl dehydrogenase: H9401_2643, H9401_3986, H9401_4181.
- Alternative to steps 4-5: 2-Oxoglutarate <=> Succinyl-CoA. 2 Reduced ferredoxin + Succinyl-CoA + CO2 + 2 H+ <=> 2 Oxidized ferredoxin + 2-Oxoglutarate + CoA (R01197, EC 1.2.7.11, 1.2.7.3). Catalysed by 2-oxoglutarate/2-oxoacid ferredoxin oxidoreductase subunit alpha: H9401_3724; 2-oxoglutarate/2-oxoacid ferredoxin oxidoreductase subunit beta: H9401_3723.
Step 7: Succinyl-CoA <=> Succinate. ATP + Succinate + CoA <=> ADP + Orthophosphate + Succinyl-CoA (R00405, EC 6.2.1.5). Catalysed by succinyl-CoA synthetase alpha subunit: H9401_3784; succinyl-CoA synthetase beta subunit: H9401_3785. Alternatively: Succinyl-CoA + Acetate <=> Acetyl-CoA + Succinate (R10343, EC 2.8.3.18). Catalysed by succinyl-CoA:acetate CoA-transferase: H9401_1760.
Step 8: Succinate <=> Fumarate. Quinone + Succinate <=> Hydroquinone + Fumarate (R02164, EC 1.3.5.1). Catalysed by succinate dehydrogenase flavoprotein subunit: H9401_4537; succinate dehydrogenase iron-sulfur subunit: H9401_4536; succinate dehydrogenase cytochrome b subunit: H9401_4538.
Step 9: Fumarate <=> (S)-Malate. (S)-Malate <=> Fumarate + H2O (R01082, EC 4.2.1.2). Catalysed by fumarate hydratase, class I: H9401_0403; fumarate hydratase, class II: H9401_1670.
Step 10: (S)-Malate => Oxaloacetate. (S)-Malate + NAD+ <=> Oxaloacetate + NADH + H+ (R00342, EC 1.1.1.37). Catalysed by malate dehydrogenase: H9401_4615. Alternatively: (S)-Malate + Quinone <=> Oxaloacetate + Hydroquinone (R00361, EC 1.1.5.4). Catalysed by malate dehydrogenase (quinone): H9401_2836.

Methylcitrate cycle (module M00982, complete in this genome)
Step 1: Oxaloacetate + Propanoyl-CoA <=> 2-Methylcitrate. 2-Methylcitrate + CoA <=> Propanoyl-CoA + Oxaloacetate + H2O (R00931, EC 2.3.3.5). Catalysed by 2-methylcitrate synthase: H9401_4617.
Step 2: 2-Methylcitrate => 2-Methyl-trans-aconitate. Reaction R11263. No gene is listed for this step.
Step 3: 2-Methyl-trans-aconitate => (Z)-But-2-ene-1,2,3-tricarboxylate. Reaction R11264. No gene is listed for this step.
- Alternative to steps 2-3: 2-Methylcitrate => (Z)-But-2-ene-1,2,3-tricarboxylate. 2-Methylcitrate <=> (Z)-But-2-ene-1,2,3-tricarboxylate + H2O (R04424, EC 4.2.1.79). Catalysed by 2-methylcitrate dehydratase: H9401_2229.
Step 4: (Z)-But-2-ene-1,2,3-tricarboxylate <=> (2S,3R)-3-Hydroxybutane-1,2,3-tricarboxylate. (2S,3R)-3-Hydroxybutane-1,2,3-tricarboxylate <=> (Z)-But-2-ene-1,2,3-tricarboxylate + H2O (R04425, EC 4.2.1.99). Catalysed by aconitate hydratase A / 2-methylisocitrate dehydratase: H9401_3495.
Step 5: (2S,3R)-3-Hydroxybutane-1,2,3-tricarboxylate <=> Succinate. (2S,3R)-3-Hydroxybutane-1,2,3-tricarboxylate <=> Pyruvate + Succinate (R00409, EC 4.1.3.30). Catalysed by isocitrate/methylisocitrate lyase: H9401_1068; methylisocitrate lyase: H9401_2230.
Step 6: Succinate <=> Fumarate. Reaction R02164 (H9401_4537, H9401_4536, H9401_4538), as in step 8 of module M00009.
Step 7: Fumarate <=> (S)-Malate. Reaction R01082 (H9401_0403, H9401_1670), as in step 9 of module M00009.
Step 8: (S)-Malate => Oxaloacetate. Reaction R00342 (H9401_4615), as in step 10 of module M00009. Alternatively: Reaction R00361 (H9401_2836), as in step 10 of module M00009.

Glyoxylate cycle (module M00012, complete in this genome)
Step 1: Acetyl-CoA + Oxaloacetate <=> Citrate. Reaction R00351 (H9401_2228, H9401_4617), as in step 1 of module M00009.
Step 2: Citrate => cis-Aconitate. Reaction R01325 (H9401_3495), as in step 2 of module M00009.
Step 3: cis-Aconitate => Isocitrate. Reaction R01900 (H9401_3495), as in step 2 of module M00009.
Step 4: Isocitrate => Glyoxylate. Isocitrate <=> Succinate + Glyoxylate (R00479, EC 4.1.3.1). Catalysed by isocitrate/methylisocitrate lyase: H9401_1068.
Step 5: Acetyl-CoA + Glyoxylate <=> (S)-Malate. (S)-Malate + CoA <=> Acetyl-CoA + H2O + Glyoxylate (R00472, EC 2.3.3.9). Catalysed by malate synthase: H9401_1067.
Step 6: (S)-Malate <=> Oxaloacetate. Reaction R00342 (H9401_4615), as in step 10 of module M00009.

Glycine cleavage system (module M00621, complete in this genome)
Step 1: Glycine + Lipoylprotein <=> [Protein]-S8-aminomethyldihydrolipoyllysine + CO2 (R03425, EC 1.4.4.2). Catalysed by glycine cleavage system P protein (glycine dehydrogenase) subunit 1: H9401_4242; glycine cleavage system P protein (glycine dehydrogenase) subunit 2: H9401_4241.
Step 2: [Protein]-S8-aminomethyldihydrolipoyllysine + Tetrahydrofolate <=> Dihydrolipoylprotein + 5,10-Methylenetetrahydrofolate + Ammonia (R04125, EC 2.1.2.10). Catalysed by glycine cleavage system T protein (aminomethyltransferase): H9401_4243.
Step 3: Dihydrolipoylprotein => Lipoylprotein. Dihydrolipoylprotein + NAD+ <=> Lipoylprotein + NADH + H+ (R03815, EC 1.8.1.4). Catalysed by dihydrolipoyl dehydrogenase: H9401_2643, H9401_3986, H9401_4181.
Step 4: From the substrate of step 2: Glycine + Tetrahydrofolate => Ammonia + 5,10-Methylenetetrahydrofolate. Glycine + Tetrahydrofolate + NAD+ <=> 5,10-Methylenetetrahydrofolate + Ammonia + CO2 + NADH + H+ (R01221, EC 1.4.1.27). Catalysed by glycine cleavage system P protein (glycine dehydrogenase) subunit 1: H9401_4242; glycine cleavage system P protein (glycine dehydrogenase) subunit 2: H9401_4241; dihydrolipoyl dehydrogenase: H9401_2643, H9401_3986, H9401_4181; glycine cleavage system T protein (aminomethyltransferase): H9401_4243; glycine cleavage system H protein: H9401_4990.

Cysteine biosynthesis, serine => cysteine (module M00021, complete in this genome)
Step 1: L-Serine => O-Acetyl-L-serine. L-Serine + Acetyl-CoA <=> O-Acetyl-L-serine + CoA (R00586, EC 2.3.1.30). Catalysed by serine O-acetyltransferase: H9401_0082.
Step 2: O-Acetyl-L-serine + Hydrogen sulfide => L-Cysteine. O-Acetyl-L-serine + Hydrogen sulfide <=> L-Cysteine + Acetate (R00897, EC 2.5.1.47). Catalysed by cysteine synthase: H9401_0063, H9401_1731.

Phosphate acetyltransferase-acetate kinase pathway, acetyl-CoA => acetate (module M00579, complete in this genome)
Step 1: Acetyl-CoA <=> Acetyl phosphate. Acetyl-CoA + Orthophosphate <=> CoA + Acetyl phosphate (R00230, EC 2.3.1.8). Catalysed by phosphate acetyltransferase: H9401_5378.
Step 2: Acetyl phosphate <=> Acetate. ATP + Acetate <=> ADP + Acetyl phosphate (R00315, EC 2.7.2.1). Catalysed by acetate kinase: H9401_4664.

Reductive pentose phosphate cycle (Calvin cycle) (module M00165, partly present)
Step 1: CO2 + D-Ribulose 1,5-bisphosphate => 3-Phospho-D-glycerate. Reaction R00024. No gene is listed for this step.
Step 2: 3-Phospho-D-glycerate <=> 3-Phospho-D-glyceroyl phosphate. Reaction R01512 (H9401_5118), as in step 7 of module M00001.
Step 3: 3-Phospho-D-glyceroyl phosphate <=> D-Glyceraldehyde 3-phosphate. Reaction R01061 (H9401_5119, H9401_4606), as in step 6 of module M00001. Alternatively: Reaction R01063 (H9401_4606), as in step 6 of module M00001.
Step 4: D-Glyceraldehyde 3-phosphate <=> Glycerone phosphate. Reaction R01015 (H9401_5117), as in step 5 of module M00001.
Step 5: D-Glyceraldehyde 3-phosphate + Glycerone phosphate <=> D-Fructose 1,6-bisphosphate. Reaction R01068 (H9401_2391, H9401_5321), as in step 4 of module M00001.
Step 6: D-Fructose 1,6-bisphosphate => D-Fructose 6-phosphate. D-Fructose 1,6-bisphosphate + H2O <=> D-Fructose 6-phosphate + Orthophosphate (R00762, EC 3.1.3.11). Catalysed by fructose-1,6-bisphosphatase II: H9401_4960, H9401_5319.
Step 7: D-Fructose 6-phosphate + D-Glyceraldehyde 3-phosphate <=> D-Erythrose 4-phosphate + D-Xylulose 5-phosphate. Reaction R01067 (H9401_3265, H9401_3562), as in step 8 of module M00004.
Step 8: D-Erythrose 4-phosphate + Glycerone phosphate => Sedoheptulose 1,7-bisphosphate. Sedoheptulose 1,7-bisphosphate <=> Glycerone phosphate + D-Erythrose 4-phosphate (R01829, EC 4.1.2.13). Catalysed by fructose-bisphosphate aldolase, class II: H9401_2391, H9401_5321.
Step 9: From the product of step 7: D-Erythrose 4-phosphate + D-Fructose 6-phosphate <=> Sedoheptulose 7-phosphate + D-Glyceraldehyde 3-phosphate. Reaction R08575 (H9401_0642, H9401_3263), as in step 7 of module M00004.
Step 10: From the product of step 8: Sedoheptulose 1,7-bisphosphate => Sedoheptulose 7-phosphate. Reaction R01845. No gene is listed for this step.
Step 11: Sedoheptulose 7-phosphate + D-Glyceraldehyde 3-phosphate <=> D-Ribose 5-phosphate + D-Xylulose 5-phosphate. Reaction R01641 (H9401_3265, H9401_3562), as in step 6 of module M00004.
Step 12: D-Ribose 5-phosphate <=> D-Ribulose 5-phosphate. Reaction R01056 (H9401_2661, H9401_5304), as in step 5 of module M00004.
Step 13: From the product of step 11: D-Xylulose 5-phosphate <=> D-Ribulose 5-phosphate. Reaction R01529 (H9401_3809), as in step 4 of module M00004.
Step 14: D-Ribulose 5-phosphate => D-Ribulose 1,5-bisphosphate. Reaction R01523. No gene is listed for this step.

Reductive citrate cycle (Arnon-Buchanan cycle) (module M00173, partly present)
Step 1: Acetyl-CoA <=> Pyruvate. 2 Reduced ferredoxin + Acetyl-CoA + CO2 + 2 H+ <=> 2 Oxidized ferredoxin + Pyruvate + CoA (R01196, EC 1.2.7.11). Catalysed by 2-oxoglutarate/2-oxoacid ferredoxin oxidoreductase subunit alpha: H9401_3724; 2-oxoglutarate/2-oxoacid ferredoxin oxidoreductase subunit beta: H9401_3723.
Step 2: Pyruvate => Phosphoenolpyruvate. Reaction R00199 or R00206. No gene is listed for this step.
Step 3: Phosphoenolpyruvate => Oxaloacetate. Reaction R00345. No gene is listed for this step.
- Alternative to steps 2-3: Pyruvate => Oxaloacetate. ATP + Pyruvate + HCO3- <=> ADP + Orthophosphate + Oxaloacetate (R00344, EC 6.4.1.1). Catalysed by pyruvate carboxylase: H9401_3964.
Step 4: Oxaloacetate <=> (S)-Malate. Reaction R00342 (H9401_4615), as in step 10 of module M00009.
Step 5: (S)-Malate <=> Fumarate. Reaction R01082 (H9401_0403, H9401_1670), as in step 9 of module M00009.
Step 6: Fumarate <=> Succinate. Reaction R02164 (H9401_4537, H9401_4536, H9401_4538), as in step 8 of module M00009.
Step 7: Succinate <=> Succinyl-CoA. Reaction R00405 (H9401_3784, H9401_3785), as in step 7 of module M00009.
Step 8: Succinyl-CoA <=> 2-Oxoglutarate. Reaction R01197 (H9401_3724, H9401_3723), as in the alternative to steps 4-5 of module M00009.
Step 9: 2-Oxoglutarate <=> Isocitrate. Reaction R00267 (H9401_4616), as in step 3 of module M00009.
Step 10: Isocitrate => cis-Aconitate. Reaction R01900 (H9401_3495), as in step 2 of module M00009.
Step 11: cis-Aconitate => Citrate. Reaction R01325 (H9401_3495), as in step 2 of module M00009.
Step 12: Citrate => (3S)-Citryl-CoA. Reaction R01322. No gene is listed for this step.
Step 13: (3S)-Citryl-CoA => Oxaloacetate + Acetyl-CoA. Reaction R00354. No gene is listed for this step.

Serine biosynthesis, glycerate-3P => serine (module M00020, partly present)
Step 1: 3-Phospho-D-glycerate => 3-Phosphonooxypyruvate. 3-Phospho-D-glycerate + NAD+ <=> 3-Phosphonooxypyruvate + NADH + H+ (R01513, EC 1.1.1.95). Catalysed by D-3-phosphoglycerate dehydrogenase / 2-oxoglutarate reductase: H9401_3158.
Step 2: 3-Phosphonooxypyruvate => O-Phospho-L-serine. O-Phospho-L-serine + 2-Oxoglutarate <=> 3-Phosphonooxypyruvate + L-Glutamate (R04173, EC 2.6.1.52). Catalysed by phosphoserine aminotransferase: H9401_3159.
Step 3: O-Phospho-L-serine => L-Serine. Reaction R00582. No gene is listed for this step.

Further reactions
- Acetyl-CoA => Malonyl-CoA. ATP + Acetyl-CoA + HCO3- <=> ADP + Orthophosphate + Malonyl-CoA (R00742, EC 6.4.1.2). Catalysed by acetyl-CoA carboxylase, biotin carboxylase subunit: H9401_2424, H9401_4202; acetyl-CoA carboxylase carboxyl transferase subunit alpha: H9401_4623; acetyl-CoA carboxylase carboxyl transferase subunit beta: H9401_4624; acetyl-CoA carboxylase biotin carboxyl carrier protein: H9401_2425, H9401_4203.
- (S)-Methylmalonyl-CoA => (R)-Methylmalonyl-CoA. (R)-Methylmalonyl-CoA <=> (S)-Methylmalonyl-CoA (R02765, EC 5.1.99.1). Catalysed by methylmalonyl-CoA/ethylmalonyl-CoA epimerase: H9401_1808.
- Crotonoyl-CoA <=> (S)-3-Hydroxybutanoyl-CoA. (S)-3-Hydroxybutanoyl-CoA <=> Crotonoyl-CoA + H2O (R03026, EC 4.2.1.150). Catalysed by short-chain-enoyl-CoA hydratase: H9401_2427, H9401_3406.
- (S)-3-Hydroxybutanoyl-CoA <=> Acetoacetyl-CoA. (S)-3-Hydroxybutanoyl-CoA + NAD+ <=> Acetoacetyl-CoA + NADH + H+ (R01975, EC 1.1.1.35). Catalysed by 3-hydroxyacyl-CoA dehydrogenase: H9401_5008.
- Acetoacetyl-CoA <=> Acetyl-CoA. 2 Acetyl-CoA <=> CoA + Acetoacetyl-CoA (R00238, EC 2.3.1.9). Catalysed by acetyl-CoA C-acetyltransferase: H9401_3505, H9401_4041, H9401_5330.
- Acetoacetyl-CoA <=> (R)-3-Hydroxybutanoyl-CoA. (R)-3-Hydroxybutanoyl-CoA + NADP+ <=> Acetoacetyl-CoA + NADPH + H+ (R01977, EC 1.1.1.36). Catalysed by acetoacetyl-CoA reductase: H9401_1244.
- (R)-3-Hydroxybutanoyl-CoA <=> Crotonoyl-CoA. (R)-3-Hydroxybutanoyl-CoA <=> Crotonoyl-CoA + H2O (R03027, EC 4.2.1.55). Catalysed by 3-hydroxybutyryl-CoA dehydratase: H9401_1240, H9401_1827.
- (2S)-Ethylmalonyl-CoA <=> (2R)-Ethylmalonyl-CoA (R09979, EC 5.1.99.1). Catalysed by methylmalonyl-CoA/ethylmalonyl-CoA epimerase: H9401_1808.
- Hydrogen peroxide => Oxygen. 2 Hydrogen peroxide <=> Oxygen + 2 H2O (R00009, EC 1.11.1.6). Catalysed by catalase: H9401_0806, H9401_1093, H9401_2890, H9401_3018.
- Glycine => L-Serine. 5,10-Methylenetetrahydrofolate + Glycine + H2O <=> Tetrahydrofolate + L-Serine (R00945, EC 2.1.2.1). Catalysed by glycine hydroxymethyltransferase: H9401_5302.
- (S)-Malate <=> Pyruvate. (S)-Malate + NAD+ <=> Pyruvate + CO2 + NADH + H+ (R00214, EC 1.1.1.38). Catalysed by malate dehydrogenase (oxaloacetate-decarboxylating): H9401_0550, H9401_1701, H9401_2999, H9401_4626.
- Acetate => Acetyl-CoA. ATP + Acetate + CoA <=> AMP + Diphosphate + Acetyl-CoA (R00235, EC 6.2.1.1). Catalysed by acetyl-CoA synthetase: H9401_2429, H9401_4672, H9401_4691.
- Formate + Tetrahydrofolate => 10-Formyltetrahydrofolate. Tetrahydrofolate + Formate + ATP <=> ADP + Orthophosphate + 10-Formyltetrahydrofolate (R00943, EC 6.3.4.3). Catalysed by formate--tetrahydrofolate ligase: H9401_2000.
- 10-Formyltetrahydrofolate => 5,10-Methenyltetrahydrofolate. 5,10-Methenyltetrahydrofolate + H2O <=> 10-Formyltetrahydrofolate + H+ (R01655, EC 3.5.4.9). Catalysed by methylenetetrahydrofolate dehydrogenase (NADP+) / methenyltetrahydrofolate cyclohydrolase: H9401_4199.
- 5,10-Methenyltetrahydrofolate => 5,10-Methylenetetrahydrofolate. 5,10-Methylenetetrahydrofolate + NADP+ <=> 5,10-Methenyltetrahydrofolate + NADPH (R01220, EC 1.5.1.5). Catalysed by methylenetetrahydrofolate dehydrogenase (NADP+) / methenyltetrahydrofolate cyclohydrolase: H9401_4199.
- Propanoyl-CoA => Propenoyl-CoA. Electron-transferring flavoprotein + Propanoyl-CoA <=> Reduced electron-transferring flavoprotein + Propenoyl-CoA (R04432, EC 1.3.8.1). Catalysed by butyryl-CoA dehydrogenase: H9401_5327.
- 3-Oxopropanoate => Acetyl-CoA. 3-Oxopropanoate + CoA + NAD+ <=> Acetyl-CoA + CO2 + NADH + H+ (R00705, EC 1.2.1.18, 1.2.1.27). Catalysed by malonate-semialdehyde dehydrogenase (acetylating) / methylmalonate-semialdehyde dehydrogenase: H9401_2234, H9401_2388.
- 3-Oxopropanoate => Acetyl-CoA. 3-Oxopropanoate + CoA + NADP+ <=> Acetyl-CoA + CO2 + NADPH + H+ (R00706, EC 1.2.1.18). Catalysed by malonate-semialdehyde dehydrogenase (acetylating) / methylmalonate-semialdehyde dehydrogenase: H9401_2234, H9401_2388.
- 2-Dehydro-3-deoxy-D-gluconate => 2-Dehydro-3-deoxy-6-phospho-D-gluconate. ATP + 2-Dehydro-3-deoxy-D-gluconate <=> ADP + 2-Dehydro-3-deoxy-6-phospho-D-gluconate (R01541, EC 2.7.1.45). Catalysed by 2-dehydro-3-deoxygluconokinase: H9401_4868.
- Oxaloacetate => Phosphoenolpyruvate. ATP + Oxaloacetate <=> ADP + Phosphoenolpyruvate + CO2 (R00341, EC 4.1.1.49). Catalysed by phosphoenolpyruvate carboxykinase (ATP): H9401_4796.
- D-Ribose 5-phosphate <=> 5-Phospho-alpha-D-ribose 1-diphosphate. ATP + D-Ribose 5-phosphate <=> AMP + 5-Phospho-alpha-D-ribose 1-diphosphate (R01049, EC 2.7.6.1). Catalysed by ribose-phosphate pyrophosphokinase: H9401_0045.
- Pyruvate => Acetyl-CoA. Pyruvate + CoA + NAD+ <=> Acetyl-CoA + CO2 + NADH + H+ (R00209, EC 1.2.1.104). Catalysed by pyruvate dehydrogenase E1 component subunit alpha: H9401_3989; pyruvate dehydrogenase E1 component subunit beta: H9401_3988; dihydrolipoyl dehydrogenase: H9401_2643, H9401_3986, H9401_4181; pyruvate dehydrogenase E2 component (dihydrolipoyllysine-residue acetyltransferase): H9401_2645, H9401_3987.
- Butanoyl-CoA => Crotonoyl-CoA. Butanoyl-CoA + FAD <=> FADH2 + Crotonoyl-CoA (R01175, EC 1.3.8.1). Catalysed by butyryl-CoA dehydrogenase: H9401_5327.
- (S)-3-Hydroxybutanoyl-CoA <=> Acetoacetyl-CoA. (S)-3-Hydroxybutanoyl-CoA + NADP+ <=> Acetoacetyl-CoA + NADPH + H+ (R01976, EC 1.1.1.157). Catalysed by 3-hydroxybutyryl-CoA dehydrogenase: H9401_5329.
- D-Glyceraldehyde 3-phosphate => 3-Phospho-D-glycerate. D-Glyceraldehyde 3-phosphate + NADP+ + H2O <=> 3-Phospho-D-glycerate + NADPH + H+ (R01058, EC 1.2.1.9). Catalysed by glyceraldehyde-3-phosphate dehydrogenase (NADP+): H9401_0811.
- 2-Oxoglutarate => Succinyl-CoA. 2-Oxoglutarate + CoA + NAD+ <=> Succinyl-CoA + CO2 + NADH + H+ (R08549, EC 1.2.1.105). Catalysed by 2-oxoglutarate dehydrogenase E1 component: H9401_1193; dihydrolipoyl dehydrogenase: H9401_2643, H9401_3986, H9401_4181; 2-oxoglutarate dehydrogenase E2 component (dihydrolipoamide succinyltransferase): H9401_1192.
- alpha-D-Glucose 6-phosphate <=> beta-D-Fructose 6-phosphate (R02740, EC 5.3.1.9). Catalysed by glucose-6-phosphate isomerase: H9401_4897.
- L-Serine => Ammonia + Pyruvate. L-Serine <=> Pyruvate + Ammonia (R00220, EC 4.3.1.17, 4.3.1.19). Catalysed by L-serine dehydratase: H9401_3147, H9401_3148, H9401_4160, H9401_4161; threonine dehydratase: H9401_1752, H9401_2346.
- Formate => CO2. Formate + NAD+ <=> H+ + CO2 + NADH (R00519, EC 1.17.1.9). Catalysed by formate dehydrogenase major subunit: H9401_0560, H9401_3452.
- D-Gluconic acid => 6-Phospho-D-gluconate. ATP + D-Gluconic acid <=> ADP + 6-Phospho-D-gluconate (R01737, EC 2.7.1.12). Catalysed by gluconokinase: H9401_0155, H9401_3261.
- Formaldehyde => Formate. S-(Hydroxymethyl)glutathione + NAD+ <=> S-Formylglutathione + NADH + H+ (R06983, EC 1.1.1.284). Catalysed by S-(hydroxymethyl)glutathione dehydrogenase / alcohol dehydrogenase: H9401_2986.
- Formamide => Formate + Ammonia. Formamide + H2O <=> Formate + Ammonia (R00524, EC 3.5.1.49). Catalysed by formamidase: H9401_3956.
- Links beta-D-Glucose and D-Glucono-1,5-lactone. beta-D-Glucose + NAD+ <=> D-Glucono-1,5-lactone + NADH + H+ (R01520, EC 1.1.1.47). Catalysed by glucose 1-dehydrogenase: H9401_4743.
- Links beta-D-Glucose and D-Glucono-1,5-lactone. beta-D-Glucose + NADP+ <=> D-Glucono-1,5-lactone + NADPH + H+ (R01521, EC 1.1.1.47). Catalysed by glucose 1-dehydrogenase: H9401_4743.

Modules complete in this genome
- Cysteine biosynthesis, serine => cysteine (M00021)
- Citrate cycle, first carbon oxidation, oxaloacetate => 2-oxoglutarate (M00010)
- Citrate cycle, second carbon oxidation, 2-oxoglutarate => oxaloacetate (M00011)
- Glyoxylate cycle (M00012)
- Glycolysis, core module involving three-carbon compounds (M00002)
- Pentose phosphate pathway (Pentose phosphate cycle) (M00004)
- PRPP biosynthesis, ribose-5P => PRPP (M00005)
- Pentose phosphate pathway, oxidative phase, glucose-6P => ribulose-5P (M00006)
- Glycolysis (Embden-Meyerhof pathway), glucose => pyruvate (M00001)
- Pentose phosphate pathway, non-oxidative phase, fructose-6P => ribose-5P (M00007)
- Citrate cycle (TCA cycle, Krebs cycle) (M00009)
- Glycine cleavage system (M00621)
- Phosphate acetyltransferase-acetate kinase pathway, acetyl-CoA => acetate (M00579)
- Pyruvate oxidation, pyruvate => acetyl-CoA (M00307)
- Methylcitrate cycle (M00982)
